Cardiolipin Biosynthesis CL(11:0/17:0/22:0/i-24:0) (PW186674)

Organism: Homo sapiens
Category: Metabolic

Summary:
Cardiolipin (CL) is an important component of the inner mitochondrial membrane where it constitutes about 20% of the total lipid composition. It is essential for the optimal function of numerous enzymes that are involved in mitochondrial energy metabolism (Wikipedia). Cardiolipin biosynthesis occurs mainly in the mitochondria, but there also exists an alternative synthesis route for CDP-diacylglycerol that takes place in the endoplasmic reticulum. This second route may supplement this pathway. All membrane-localized enzymes are coloured dark green in the image. First, dihydroxyacetone phosphate (or glycerone phosphate) from glycolysis is used by the cytosolic enzyme glycerol-3-phosphate dehydrogenase [NAD(+)] to synthesize sn-glycerol 3-phosphate. Second, the mitochondrial outer membrane enzyme glycerol-3-phosphate acyltransferase esterifies an acyl-group to the sn-1 position of sn-glycerol 3-phosphate to form 1-acyl-sn-glycerol 3-phosphate (lysophosphatidic acid or LPA). Third, the enzyme 1-acyl-sn-glycerol-3-phosphate acyltransferase converts LPA into phosphatidic acid (PA or 1,2-diacyl-sn-glycerol 3-phosphate) by esterifying an acyl-group to the sn-2 position of the glycerol backbone. PA is then transferred to the inner mitochondrial membrane to continue cardiolipin synthesis. Fourth, magnesium-dependent phosphatidate cytidylyltransferase catalyzes the conversion of PA into CDP-diacylglycerol. Fifth, CDP-diacylglycerol--glycerol-3-phosphate 3-phosphatidyltransferase synthesizes phosphatidylglycerophosphate (PGP). Sixth, phosphatidylglycerophosphatase and protein-tyrosine phosphatase dephosphorylates PGP to form phosphatidylglycerol (PG). Last, cardiolipin synthase catalyzes the synthesis of cardiolipin by transferring a phosphatidyl group from a second CDP-diacylglycerol to PG. It requires a divalent metal cation cofactor.

References:
PMID 16678169, PMID 21173190, PMID 22409430, PMID 18238778, PMID 16460752